One subsystem of 1882754.0 (lanl/friendlyNets), a genome-scale metabolic model of Clostridium sp. DSM 4029: 4 reactions and 3 genes.
The model file names no subsystems; reactions are grouped by the subsystem or pathway that their identifiers have in BiGG, VMH, KEGG or MetaCyc, so a group may be only a fragment of its pathway.

1. 4-fumarylacetoacetate fumarylhydrolase, EC 3.7.1.2
   H+ + Fumarate + Acetoacetate ⇌ Fumarylacetoacetate + H2O  (cytosol)
   Genes: WP_268060791.1

2. L-tyrosine carboxy-lyase (tyramine-forming), EC 4.1.1.25, 4.1.1.28
   H+ + L-Tyrosine → Tyramine + CO2  (cytosol)
   Genes: WP_268060451.1

3. 3,4-Dihydroxy-L-phenylalanine carboxy-lyase, EC 4.1.1.25, 4.1.1.28
   L-Dopa + H+ → Dopamine + CO2  (cytosol)
   Genes: WP_268060451.1

4. 5-Oxopent-3-ene-1,2,5-tricarboxylate carboxy-lyase, EC 4.1.1.68
   5-Carboxy-2-oxohept-3-enedioate + H+ → 2-Hydroxyhepta-2,4-dienedioate + CO2  (cytosol)
   Genes: WP_268062315.1

Genes: WP_268060791.1, WP_268060451.1, WP_268062315.1

Subsystem: Tyrosine metabolism